kegg_model (ArnaudBelcour/kegg2bipartitegraph): Jasmonic acid biosynthesis
Organism: an organism or community that the file does not name
18 reactions and 9 genes.

1. rxn07683
   3-Hydroxy-OPC6-CoA -> trans-2-Enoyl-OPC6-CoA + H2O  (cytosol)
   Genes: K10527

2. rxn07677
   ATP + (9S,13S,15Z)-12-Oxo-10,11-dihydrophyto-15-enoate + CoA -> AMP + Diphosphate + OPC8-CoA  (cytosol)
   Genes: K10526

3. rxn07678
   OPC8-CoA + FAD -> trans-2-Enoyl-OPC8-CoA + FADH2  (cytosol)
   Genes: K00232

4. rxn07680
   3-Hydroxy-OPC8-CoA + NAD+ -> 3-Oxo-OPC8-CoA + NADH + H+  (cytosol)
   Genes: K10527

5. rxn07679
   3-Hydroxy-OPC8-CoA -> trans-2-Enoyl-OPC8-CoA + H2O  (cytosol)
   Genes: K10527

6. rxn07659
   (9Z,12Z,15Z)-Octadecatrienoic acid + Oxygen -> 13(S)-HPOT  (cytosol)
   Genes: K00454

7. (9Z,11E,15Z)-(13S)-hydroperoxyoctadeca-9,11,15-trienoate 12,13-hydro-lyase [(9Z,15Z)-(13S)-12,13-epoxyoctadeca-9,11,15-trienoate-forming]
   13(S)-HPOT -> (9Z,15Z)-(13S)-12,13-Epoxyoctadeca-9,11,15-trienoic acid + H2O  (cytosol)
   Genes: K01723

8. (9Z)-(13S)-12,13-epoxyoctadeca-9,11,15-trienoate isomerase
   (9Z,15Z)-(13S)-12,13-Epoxyoctadeca-9,11,15-trienoic acid -> (9S,13S,15Z)-12-Oxophyto-10,15-dienoate  (cytosol)
   Genes: K10525

9. rxn07686
   OPC4-CoA + FAD -> trans-2-Enoyl-OPC4-CoA + FADH2  (cytosol)
   Genes: K00232

10. rxn07687
   3-Hydroxy-OPC4-CoA -> trans-2-Enoyl-OPC4-CoA + H2O  (cytosol)
   Genes: K10527

11. rxn07681
   OPC6-CoA + Acetyl-CoA -> CoA + 3-Oxo-OPC8-CoA  (cytosol)
   Genes: K00632 or K07513

12. rxn07682
   OPC6-CoA + FAD -> trans-2-Enoyl-OPC6-CoA + FADH2  (cytosol)
   Genes: K00232

13. rxn07685
   OPC4-CoA + Acetyl-CoA -> CoA + 3-Oxo-OPC6-CoA  (cytosol)
   Genes: K00632 or K07513

14. rxn07692
   (+)-7-Isojasmonic acid CoA + H2O -> CoA + (+)-7-Isojasmonic acid  (cytosol)

15. rxn07688
   3-Hydroxy-OPC4-CoA + NAD+ -> 3-Oxo-OPC4-CoA + NADH + H+  (cytosol)
   Genes: K10527

16. (9S,13S)-10,11-dihydro-12-oxo-15-phytoenoate:NADP+ 4-oxidoreductasee
   (9S,13S,15Z)-12-Oxo-10,11-dihydrophyto-15-enoate + NADP+ -> (9S,13S,15Z)-12-Oxophyto-10,15-dienoate + NADPH + H+  (cytosol)
   Genes: K05894

17. rxn07684
   3-Hydroxy-OPC6-CoA + NAD+ -> 3-Oxo-OPC6-CoA + NADH + H+  (cytosol)
   Genes: K10527

18. rxn07689
   (+)-7-Isojasmonic acid CoA + Acetyl-CoA -> CoA + 3-Oxo-OPC4-CoA  (cytosol)
   Genes: K00632 or K07513

Genes: K10527, K10526, K00454, K00232, K00632, K07513, K10525, K01723, K05894